ModelinRefCondition_cmp (SystemsBioinformatics/cbmpy): Nitrogen metabolism
Organism: an organism or community that the file does not name
5 reactions.
The model file names no subsystems; reactions are grouped by the subsystem or pathway that their identifiers have in BiGG, VMH, KEGG or MetaCyc, so a group may be only a fragment of its pathway.

1. ferredoxin-nitrate reductase, EC 1.7.7.2
   2 H+ + 2 Reduced ferredoxin + Nitrate -> H2O + 2 Oxidized ferredoxin + Nitric acid  (cytosol)

2. Ferredoxin-Nitrite Reductase, EC 1.7.7.1
   8 H+ + 6 Reduced ferredoxin + Nitric acid -> 2 H2O + Ammonium + 6 Oxidized ferredoxin  (cytosol)

3. Cyanate aminohydrolase, EC 4.2.1.104
   3 H+ + Bicarbonate + Cyanate -> 2 CO2 + Ammonium  (cytosol)

4. L-glutamate_ferredoxin oxidoreductase, EC 1.4.7.1
   2 H+ + 2-Oxoglutarate + L-Glutamine + 2 Reduced ferredoxin -> 2 L-Glutamate + 2 Oxidized ferredoxin  (cytosol)

5. glycine cleavage system, cytosol, EC 1.4.4.2, 1.8.1.4, 2.1.2.10
   NADH + CO2 + Ammonium + 5,10-Methylenetetrahydrofolate -> NAD+ + 5,6,7,8-Tetrahydrofolate + Glycine  (cytosol)